Tryptophan metabolism in an organism or community that the file does not name
Subsystem of FNED7-bin-5_model_KBase_model (celawson87/reverseEcology), a genome-scale metabolic model of an organism or community that the file does not name. It holds 7 reactions and 4 genes.
The model file names no subsystems; reactions are grouped by the subsystem or pathway that their identifiers have in BiGG, VMH, KEGG or MetaCyc, so a group may be only a fragment of its pathway.

1. 5-Hydroxykynurenamine decarboxy-lyase, EC 4.1.1.28
   CO2 + 5-Hydroxykynurenamine <=> H+ + 5-Hydroxykynurenine  (cytosol_0)
   Genes: FNED7-bin-5.genome.CDS.1296

2. 3-Hydroxy-L-kynurenine hydrolase, EC 3.7.1.3
   H2O + 3-Hydroxy-L-kynurenine => L-Alanine + H+ + 3-Hydroxyanthranilate  (cytosol_0)
   Genes: FNED7-bin-5.genome.CDS.2000

3. L-Tryptophan decarboxy-lyase, EC 4.1.1.105, 4.1.1.28
   L-Tryptophan + H+ => CO2 + Tryptamine  (cytosol_0)
   Genes: FNED7-bin-5.genome.CDS.1296

4. rxn03366, EC 1.2.1.-
   H2O + NADP + 5-(2'-Formylethyl)-4,6-dihydroxypicolinate <=> NADPH + 2 H+ + 5-(2'-Carboxyethyl)-4,6-dihydroxypicolinate  (cytosol_0)
   Genes: FNED7-bin-5.genome.CDS.1522

5. rxn03365, EC 1.2.1.-
   H2O + NAD + 5-(2'-Formylethyl)-4,6-dihydroxypicolinate <=> NADH + 2 H+ + 5-(2'-Carboxyethyl)-4,6-dihydroxypicolinate  (cytosol_0)
   Genes: FNED7-bin-5.genome.CDS.1522

6. 5-Hydroxy-L-tryptophan decarboxy-lyase, EC 4.1.1.28
   H+ + 5-Hydroxy-L-tryptophan <=> CO2 + Serotonin  (cytosol_0)
   Genes: FNED7-bin-5.genome.CDS.1296

7. L-tryptophan:oxygen 2,3-oxidoreductase (decyclizing), EC 1.13.11.11, 1.13.11.52
   O2 + L-Tryptophan => N-Formylkynurenine  (cytosol_0)
   Genes: ((FNED7-bin-5.genome.CDS.1999)) or ((FNED7-bin-5.genome.CDS.1999))

Genes: FNED7-bin-5.genome.CDS.1296, FNED7-bin-5.genome.CDS.2000, FNED7-bin-5.genome.CDS.1522, FNED7-bin-5.genome.CDS.1999